Purine metabolism in Acinetobacter baumannii AYE
Subsystem of abamodel (karthik1290/Metrec), a genome-scale metabolic model of Acinetobacter baumannii AYE. It holds 41 reactions and 27 genes.

reaction | equation | compartment | EC | gene rule | PMID
5'-nucleotidase | AMP -> Orthophosphate + Adenosine | cytoplasm or cytosol | 3.1.3.5 | ABAYE1047 or ABAYE1886 | -
adenosine deaminase | Adenosine -> NH3 + Inosine | cytoplasm or cytosol | 3.5.4.4 | ABAYE2601 or ABAYE3101 | -
5'-nucleotidase | dAMP <-> Orthophosphate + Deoxyadenosine | cytoplasm or cytosol | 3.1.3.5 | ABAYE1047 or ABAYE1886 | -
adenosine deaminase | Deoxyadenosine <-> NH3 + Deoxyinosine | cytoplasm or cytosol | 3.5.4.4 | ABAYE2601 or ABAYE3101 | -
nucleoside-diphosphate kinase | ATP + IDP <-> ADP + ITP | cytoplasm or cytosol | 2.7.4.6 | ABAYE3267 | -
nucleoside-triphosphate pyrophosphatase | ITP -> Pyrophosphate; Diphosphate + IMP | cytoplasm or cytosol | 3.6.1.19 | ABAYE3179 | -
hypoxanthine phosphoribosyltransferase | Pyrophosphate; Diphosphate + AMP <-> 5-Phospho-alpha-D-ribose 1-diphosphate + Adenine | cytoplasm or cytosol | 2.4.2.8 | ABAYE3887 | -
ribose-phosphate pyrophosphokinase | ATP + D-Ribose 5-phosphate <-> AMP + 5-Phospho-alpha-D-ribose 1-diphosphate | cytoplasm or cytosol | 2.7.6.1 | ABAYE1789 or ABAYE2981 | -
hypoxanthine phosphoribosyltransferase | 5-Phospho-alpha-D-ribose 1-diphosphate + Hypoxanthine -> Pyrophosphate; Diphosphate + IMP | cytoplasm or cytosol | 2.4.2.8 | ABAYE3887 | -
guanosine-3',5'-bis(diphosphate) 3'-pyrophosphohydrolase | Guanosine 3',5'-bis(diphosphate) <-> Pyrophosphate; Diphosphate + GDP | cytoplasm or cytosol | 3.1.7.2 | ABAYE0310 | -
5'-nucleotidase | IMP -> Orthophosphate + Inosine | cytoplasm or cytosol | 3.1.3.5 | ABAYE1047 or ABAYE1886 | -
hypoxanthine phosphoribosyltransferase | 5-Phospho-alpha-D-ribose 1-diphosphate + Xanthine -> Pyrophosphate; Diphosphate + Xanthosine 5'-phosphate | cytoplasm or cytosol | 2.4.2.8 | ABAYE3887 | -
5'-nucleotidase | Xanthosine 5'-phosphate -> Orthophosphate + Xanthosine | cytoplasm or cytosol | 3.1.3.5 | ABAYE1047 or ABAYE1886 | -
nucleoside-diphosphate kinase | ATP + dIDP <-> ADP + dITP | cytoplasm or cytosol | 2.7.4.6 | ABAYE3267 | -
nucleoside-triphosphate pyrophosphatase | dITP -> Pyrophosphate; Diphosphate + 2'-Deoxyinosine 5'-phosphate; dIMP | cytoplasm or cytosol | 3.6.1.19 | ABAYE3179 | -
GTP pyrophosphokinase | ATP + GTP -> AMP + Guanosine 3'-diphosphate 5'-triphosphate | cytoplasm or cytosol | 2.7.6.5 | ABAYE3181 | -
exopolyphosphatase (exopolypase) | Guanosine 3'-diphosphate 5'-triphosphate -> Orthophosphate + Guanosine 3',5'-bis(diphosphate) | cytoplasm or cytosol | 3.6.1.11 | ABAYE3154 | -
adenylate kinase | ATP + AMP <-> 2 ADP | cytoplasm or cytosol | 2.7.4.3 | ABAYE2767 | -
ribonucleoside-diphosphate reductase | ADP + Thioredoxin -> Thioredoxin disulfide; Oxidized thioredoxin; Thioredoxin sulfide + dADP | cytoplasm or cytosol | 1.17.4.1 | ABAYE3065 and ABAYE3067 | -
nucleoside-diphosphate kinase | ATP + dADP <-> ADP + dATP | cytoplasm or cytosol | 2.7.4.6 | ABAYE3267 | -
adenylate kinase | ATP + dAMP <-> ADP + dADP | cytoplasm or cytosol | 2.7.4.3 | ABAYE2767 | -
nucleoside-diphosphate kinase | ATP + GDP <-> ADP + GTP | cytoplasm or cytosol | 2.7.4.6 | ABAYE3267 | -
ribonucleoside-diphosphate reductase | GDP + Thioredoxin -> Thioredoxin disulfide; Oxidized thioredoxin; Thioredoxin sulfide + dGDP | cytoplasm or cytosol | 1.17.4.1 | ABAYE3065 and ABAYE3067 | -
guanylate kinase | ATP + dGMP <-> ADP + dGDP | cytoplasm or cytosol | 2.7.4.8 | ABAYE0312 | -
nucleoside-diphosphate kinase | ATP + dGDP <-> ADP + dGTP | cytoplasm or cytosol | 2.7.4.6 | ABAYE3267 | -
dGTP triphosphohydrolase | dGTP -> Triphosphate + Deoxyguanosine | cytoplasm or cytosol | 3.1.5.1 | ABAYE0911 | -
5'-nucleotidase | dGMP <-> Orthophosphate + Deoxyguanosine | cytoplasm or cytosol | 3.1.3.5 | ABAYE1047 or ABAYE1886 | -
nucleoside-triphosphate pyrophosphatase | dGTP -> Pyrophosphate; Diphosphate + dGMP | cytoplasm or cytosol | 3.6.1.19 | ABAYE3179 | -
ADPribose ribophosphohydrolase | ADPribose -> AMP + D-Ribose 5-phosphate | cytoplasm or cytosol | 3.6.1.13 | ABAYE3519 | -
bis(5'-nucleosyl)-tetraphosphatase | P1,P4-Bis(5'-adenosyl) tetraphosphate -> 2 ADP | cytoplasm or cytosol | 3.6.1.41 | ABAYE0491 | -
xanthine dehydrogenase | NAD+; Nicotinamide adenine dinucleotide + Hypoxanthine <-> NADH + Xanthine | cytoplasm or cytosol | 1.17.1.4 | ABAYE1114 and ABAYE1115 | -
xanthine dehydrogenase | NAD+; Nicotinamide adenine dinucleotide + Xanthine <-> NADH + Urate; Uric acid | cytoplasm or cytosol | 1.17.1.4 | ABAYE1114 and ABAYE1115 | -
guanine deaminase | Guanine <-> NH3 + Xanthine | cytoplasm or cytosol | 3.5.4.3 | ABAYE2396 or ABAYE3885 | -
allantoicase | Allantoate; Allantoic acid <-> (-)-Ureidoglycolate; (S)-Ureidoglycolate + Urea | cytoplasm or cytosol | 3.5.3.4 | ABAYE0128 | -
ureidoglycolate amidohydrolase(decarboxylating) | (-)-Ureidoglycolate; (S)-Ureidoglycolate <-> CO2 + Glyoxylate + 2 NH3 | cytoplasm or cytosol | 3.5.3.19 | ABAYE0127 | -
hypothetical protein | ATP <-> Orthophosphate + ADP | cytoplasm or cytosol | 3.6.1.15 | ABAYE3296 | -
nucleoside-triphosphate pyrophosphatase | GTP -> Pyrophosphate; Diphosphate + GMP | cytoplasm or cytosol | 3.6.1.19 | ABAYE3179 | -
5'-nucleotidase | GMP -> Orthophosphate + Guanosine | cytoplasm or cytosol | 3.1.3.5 | ABAYE1047 or ABAYE1886 | -
guanylate kinase | ATP + GMP <-> ADP + GDP | cytoplasm or cytosol | 2.7.4.8 | ABAYE0312 | -
nucleoside-triphosphate pyrophosphatase | XTP -> Pyrophosphate; Diphosphate + Xanthosine 5'-phosphate | cytoplasm or cytosol | 3.6.1.19 | ABAYE3179 | -
L-2,4-diaminobutyrate decarboxylase | CO2 + 5-Aminoimidazole; Aminoimidazole; 4-Aminoimidazole <-> 5-Amino-4-imidazole carboxylate | cytoplasm or cytosol | 4.1.1.- | ABAYE1027 | -